Riboflavin metabolism - Leptospirillum ferriphilum YSK
KEGG pathway lfp00740
Organism: Leptospirillum ferriphilum YSK (Prokaryotes > Bacteria > Nitrospirota > Leptospirillum)
Genes are placed on KEGG's reference pathway by orthology. The organism may not use every step.
Class: Metabolism > Metabolism of cofactors and vitamins

Riboflavin biosynthesis, plants and bacteria, GTP => riboflavin/FMN/FAD (module M00125, partly present)
(1) GTP => 2,5-Diamino-6-(5-phospho-D-ribosylamino)pyrimidin-4(3H)-one. GTP + 4 H2O <=> Formate + 2,5-Diamino-6-(5-phospho-D-ribosylamino)pyrimidin-4(3H)-one + 2 Orthophosphate (R00425, EC 3.5.4.25). Catalysed by 3,4-dihydroxy 2-butanone 4-phosphate synthase / GTP cyclohydrolase II: Y981_06320.
(2) 2,5-Diamino-6-(5-phospho-D-ribosylamino)pyrimidin-4(3H)-one => 5-Amino-6-(5'-phosphoribosylamino)uracil. 2,5-Diamino-6-(5-phospho-D-ribosylamino)pyrimidin-4(3H)-one + H2O <=> 5-Amino-6-(5'-phosphoribosylamino)uracil + Ammonia (R03459, EC 3.5.4.26). Catalysed by diaminohydroxyphosphoribosylaminopyrimidine deaminase / 5-amino-6-(5-phosphoribosylamino)uracil reductase: Y981_07495.
(3) 5-Amino-6-(5'-phosphoribosylamino)uracil => 5-Amino-6-(5'-phospho-D-ribitylamino)uracil. 5-Amino-6-(5'-phospho-D-ribitylamino)uracil + NADP+ <=> 5-Amino-6-(5'-phosphoribosylamino)uracil + NADPH + H+ (R03458, EC 1.1.1.193). Catalysed by diaminohydroxyphosphoribosylaminopyrimidine deaminase / 5-amino-6-(5-phosphoribosylamino)uracil reductase: Y981_07495.
(4) 5-Amino-6-(5'-phospho-D-ribitylamino)uracil => 5-Amino-6-(1-D-ribitylamino)uracil. Reaction R07280. No gene is listed for this step.
(5) New starting compound: D-Ribulose 5-phosphate => L-3,4-Dihydroxybutan-2-one 4-phosphate. D-Ribulose 5-phosphate <=> L-3,4-Dihydroxybutan-2-one 4-phosphate + Formate (R07281, EC 4.1.99.12). Catalysed by 3,4-dihydroxy 2-butanone 4-phosphate synthase / GTP cyclohydrolase II: Y981_06320.
(6) 5-Amino-6-(1-D-ribitylamino)uracil + L-3,4-Dihydroxybutan-2-one 4-phosphate => 6,7-Dimethyl-8-(D-ribityl)lumazine. 5-Amino-6-(1-D-ribitylamino)uracil + L-3,4-Dihydroxybutan-2-one 4-phosphate <=> 6,7-Dimethyl-8-(D-ribityl)lumazine + 2 H2O + Orthophosphate (R04457, EC 2.5.1.78). Catalysed by 6,7-dimethyl-8-ribityllumazine synthase: Y981_06325.
(7) 6,7-Dimethyl-8-(D-ribityl)lumazine => Riboflavin. 2 6,7-Dimethyl-8-(D-ribityl)lumazine <=> Riboflavin + 5-Amino-6-(1-D-ribitylamino)uracil (R00066, EC 2.5.1.9). Catalysed by riboflavin synthase: Y981_07490.
(8) Riboflavin => FMN. ATP + Riboflavin <=> ADP + FMN (R00549, EC 2.7.1.26). Catalysed by riboflavin kinase / FMN adenylyltransferase: Y981_10105.
(9) FMN => FAD. ATP + FMN <=> Diphosphate + FAD (R00161, EC 2.7.7.2). Catalysed by riboflavin kinase / FMN adenylyltransferase: Y981_10105.

Further reactions
  Reduced FMN => Dimethylbenzimidazole. Reduced FMN + Oxygen <=> Dimethylbenzimidazole + D-Erythrose 4-phosphate + H2O (R09083, EC 1.13.11.79). Catalysed by 5,6-dimethylbenzimidazole synthase: Y981_10060.
  Dimethylallyl diphosphate => Dimethylallyl phosphate. Dimethylallyl diphosphate + H2O <=> Dimethylallyl phosphate + Orthophosphate (R12896, EC 3.6.1.-). Catalysed by ADP-ribose diphosphatase: Y981_09925.
